guanosine deoxyribonucleotides de novo biosynthesis II in an organism or community that the file does not name
Subsystem of GCA_025148125.1 (dienerlab/2026_strain_course), a genome-scale metabolic model of an organism or community that the file does not name. It holds 16 reactions and 2 genes.

- ATP + 2'-Deoxy-5-hydroxymethylcytidine-5'-diphosphate ⇌ ADP + 2'-Deoxy-5-hydroxymethylcytidine-5'-triphosphate in the cytosol. ATP:2'-deoxy-5-hydroxymethylcytidine-5'-diphosphate phosphotransferase (EC 2.7.4.6), encoded by CP102267_1_2933. KEGG R00139; MetaNetX MNXR106405.
- ATP + UDP ⇌ ADP + UTP in the cytosol. ATP:UDP phosphotransferase (EC 2.7.4.6), encoded by CP102267_1_2933. KEGG R00156; MetaNetX MNXR101935.
- H+ + Formate + UTP → H2O + CO2 + dUTP in the cytosol. Anaerobic Uridine desoxribonucleotide-triphosphate reductase (EC 1.1.98.6), encoded by CP102267_1_3318.
- ATP + dUDP ⇌ ADP + dUTP in the cytosol. ATP:dUDP phosphotransferase (EC 2.7.4.6), encoded by CP102267_1_2933. KEGG R02331; MetaNetX MNXR101938.
- ATP + GDP ⇌ ADP + GTP in the cytosol. ATP:GDP phosphotransferase (EC 2.7.4.6), encoded by CP102267_1_2933. KEGG R00330; MetaNetX MNXR96119.
- ATP + NDP ⇌ ADP + NTP in the cytosol. ATP:nucleoside-diphosphate phosphotransferase (EC 2.7.4.6), encoded by CP102267_1_2933. KEGG R00331; MetaNetX MNXR106478.
- ATP + CDP ⇌ ADP + CTP in the cytosol. ATP:CDP phosphotransferase (EC 2.7.4.6), encoded by CP102267_1_2933. KEGG R00570; MetaNetX MNXR101936.
- H+ + Formate + CTP → H2O + CO2 + dCTP in the cytosol. Anaerobic Cytosine desoxribonucleotide-triphosphate reductase (EC 1.1.98.6), encoded by CP102267_1_3318.
- ATP + dCDP ⇌ ADP + dCTP in the cytosol. ATP:dCDP phosphotransferase (EC 2.7.4.6), encoded by CP102267_1_2933. KEGG R02326; MetaNetX MNXR101939.
- ATP + IDP ⇌ ADP + ITP in the cytosol. ATP:IDP phosphotransferase (EC 2.7.4.6), encoded by CP102267_1_2933. KEGG R00722; MetaNetX MNXR101941.
- ATP + dADP ⇌ ADP + dATP in the cytosol. ATP:dADP phosphotransferase (EC 2.7.4.6), encoded by CP102267_1_2933. KEGG R01137; MetaNetX MNXR101940.
- ATP + dGDP ⇌ ADP + dGTP in the cytosol. ATP:dGDP phosphotransferase (EC 2.7.4.6), encoded by CP102267_1_2933. KEGG R01857; MetaNetX MNXR96118.
- ATP + dTDP ⇌ ADP + TTP in the cytosol. ATP:dTDP phosphotransferase (EC 2.7.4.6), encoded by CP102267_1_2933. KEGG R02093; MetaNetX MNXR101937.
- ATP + dIDP ⇌ ADP + dITP in the cytosol. ATP:dIDP phosphotransferase (EC 2.7.4.6), encoded by CP102267_1_2933. KEGG R03530; MetaNetX MNXR101934.
- H+ + ATP + Formate → H2O + CO2 + dATP in the cytosol. Anaerobic Adenosine desoxribonucleotide-triphosphate reductase (EC 1.1.98.6), encoded by CP102267_1_3318.
- H+ + Formate + GTP → H2O + CO2 + dGTP in the cytosol. Anaerobic Guanine desoxribonucleotide-triphosphate reductase (EC 1.1.98.6), encoded by CP102267_1_3318.